One subsystem of mko_add_c0_from_modelseed (xinlia/BuildGEM), a genome-scale metabolic model of Methylomonas koyamae: 17 reactions.
The model file names no subsystems; reactions are grouped by the subsystem or pathway that their identifiers have in BiGG, VMH, KEGG or MetaCyc, so a group may be only a fragment of its pathway.

1. beta-D-Glucose-6-phosphate:NADP+ 1-oxoreductase, EC 1.1.1.49
   NADP + beta-D-Glucose 6-phosphate => NADPH + H+ + 6-phospho-D-glucono-1-5-lactone  (cytosol)

2. 6-Phospho-D-glucono-1,5-lactone lactonohydrolase, EC 3.1.1.31
   6-phospho-D-glucono-1-5-lactone + H2O => H+ + 6-Phospho-D-gluconate  (cytosol)

3. 6-Phospho-D-gluconate:NADP+ 2-oxidoreductase (decarboxylating), EC 1.1.1.351, 1.1.1.44
   6-Phospho-D-gluconate + NADP => NADPH + CO2 + D-Ribulose5-phosphate  (cytosol)

4. D-ribose-5-phosphate aldose-ketose-isomerase, EC 5.3.1.6
   ribose-5-phosphate <=> D-Ribulose5-phosphate  (cytosol)

5. D-Ribulose-5-phosphate 3-epimerase, EC 5.1.3.1
   D-Ribulose5-phosphate <=> D-Xylulose5-phosphate  (cytosol)

6. Sedoheptulose-7-phosphate:D-glyceraldehyde-3-phosphate glycolaldehyde transferase, EC 2.2.1.1
   Sedoheptulose7-phosphate + Glyceraldehyde3-phosphate <=> D-Xylulose5-phosphate + ribose-5-phosphate  (cytosol)

7. ATP:D-ribose-5-phosphate diphosphotransferase, EC 2.7.6.1
   ribose-5-phosphate + ATP <=> PRPP + AMP + H+  (cytosol)

8. D-Ribose 1,5-phosphomutase, EC 5.4.2.2, 5.4.2.7
   Ribose 1-phosphate <=> ribose-5-phosphate  (cytosol)

9. beta-D-Fructose 6-phosphate:D-glyceraldehyde-3-phosphate glycolaldehyde transferase, EC 2.2.1.1
   Glyceraldehyde3-phosphate + 6-O-phosphonato-beta-D-fructofuranose <=> D-Erythrose4-phosphate + D-Xylulose5-phosphate  (cytosol)

10. D-Xylulose 5-phosphate D-glyceraldehyde-3-phosphate-lyase (adding phosphate; acetyl-phosphate-forming), EC 4.1.2.22, 4.1.2.9
   Phosphate + D-Xylulose5-phosphate => Acetylphosphate + H2O + Glyceraldehyde3-phosphate  (cytosol)

11. 2-dehydro-3-deoxy-D-gluconate-6-phosphate D-glyceraldehyde-3-phosphate-lyase, EC 4.1.2.-, 4.1.2.14
   2-Keto-3-deoxy-6-phosphogluconate <=> Pyruvate + Glyceraldehyde3-phosphate  (cytosol)

12. TRANSALDOL-RXN, EC 2.2.1.2
   Glyceraldehyde3-phosphate + Sedoheptulose7-phosphate <=> D-Erythrose4-phosphate + 6-O-phosphonato-beta-D-fructofuranose  (cytosol)

13. D-arabino-hex-3-ulose-6-phosphate isomerase, EC 5.3.1.27
   D-arabino-6-Phospho-hex-3-ulose <=> 6-O-phosphonato-beta-D-fructofuranose  (cytosol)

14. D-arabino-hex-3-ulose-6-phosphate formaldehyde-lyase (D-ribulose-5-phosphate-forming), EC 4.1.2.43
   Formaldehyde + D-Ribulose5-phosphate <=> D-arabino-6-Phospho-hex-3-ulose  (cytosol)

15. 6-Phospho-D-gluconate hydro-lyase(2-dehydro-3-deoxy-6-phospho-D-gluconate-forming), EC 4.2.1.12
   6-Phospho-D-gluconate => H2O + 2-Keto-3-deoxy-6-phosphogluconate  (cytosol)

16. D-Glucono-1,5-lactone lactonohydrolase, EC 3.1.1.17
   Gluconolactone + H2O => GLCN + H+  (cytosol)

17. ATP:(R)-glycerate 2-phosphotransferase, EC 2.7.1.-, 2.7.1.165, 2.7.1.31
   Glycerate + ATP => ADP + H+ + 2-Phospho-D-glycerate  (cytosol)

Subsystem: Pentose phosphate pathway